A KEGG organism pathway
Organism: Erythrobacter sp. BLCC-B19 (Prokaryotes > Bacteria > Alphaproteobacteria > Erythrobacter)
Genes are placed on KEGG's reference pathway by orthology. The organism may not use every step.

Reactions
  Malonyl-CoA + Acyl-carrier protein => Malonyl-[acyl-carrier protein]. Malonyl-CoA + Acyl-carrier protein <=> CoA + Malonyl-[acyl-carrier protein] (R01626, EC 2.3.1.39). Catalysed by [acyl-carrier-protein] S-malonyltransferase: PS060_12860.
  Apo-[acyl-carrier protein] => Acyl-carrier protein. CoA + Apo-[acyl-carrier protein] <=> Adenosine 3',5'-bisphosphate + Acyl-carrier protein (R01625, EC 2.7.8.7). Catalysed by holo-[acyl-carrier protein] synthase: acpS (PS060_11160).

Compounds on the reference map, across all species
Acetyl-CoA; D-Glucose; Malonyl-CoA; Acyl-carrier protein; alpha,alpha-Trehalose; Malonyl-[acyl-carrier protein]; Long-chain acyl-CoA; Apo-[acyl-carrier protein]; Long-chain acyl-[acyl-carrier protein]; Very-long-chain acyl-CoA; Glucose monomycolate; Very-long-chain alpha-carboxyacyl-CoA; Long-chain 3-oxoacyl-[acyl-carrier protein]; Long-chain (3R)-3-hydroxyacyl-[acyl-carrier protein]; Long-chain trans-2-enoyl-[acyl-carrier protein]; Very-long-chain acyl-[acyl-carrier protein]; Very-long-chain 3-oxoacyl-[acyl-carrier protein]; Very-long-chain (3R)-3-hydroxyacyl-[acyl-carrier protein]; Very-long-chain trans-2-enoyl-[acyl-carrier protein]; Ultra-long-chain mono-unsaturated acyl-[acyl-carrier protein]; Ultra-long-chain mono-unsaturated 3-oxo-fatty acyl-[acyl-carrier protein]; Ultra-long-chain mono-unsaturated (3R)-3-hydroxyacyl-[acyl-carrier protein]; Ultra-long-chain mono-unsaturated trans-2-enoyl-[acyl-carrier protein]; Ultra-long-chain di-unsaturated acyl-[acyl-carrier protein]; Ultra-long-chain di-unsaturated 3-oxo-fatty acyl-[acyl-carrier protein]; Ultra-long-chain di-unsaturated (3R)-3-hydroxyacyl-[acyl-carrier protein]; Ultra-long-chain di-unsaturated trans-2-enoyl-[acyl-carrier protein]; Meromycolic acid; Meromycoloyl-[acp Pks13]; Trehalose mycolic-beta-ketoester; Trehalose monomycolate; Trehalose dimycolate; Mycolic acid; mAGP

Name of this pathway: Mycolic acid biosynthesis - Erythrobacter sp. BLCC-B19
KEGG pathway erq00074
Class: Metabolism > Lipid metabolism

Mycolic acids are alpha-alkyl, beta-hydroxy long-chain fatty acids, which are essential components of the cell walls of mycobacteria and related bacteria such as Nocardia and Rhodococcus. The structures of mycolic acids are composed of a meromycolic chain and an alpha-branch. Functional groups and carbon chain lengths vary depending on the genus, species and strain levels of bacteria. Corynebacteria also synthesize mycolic acids, called corynomycolic acids, which are shorter and less modified than mycobacterial mycolic acids. In mycobacteria, the biosynthetic pathway starts with de novo synthesis and elongation of fatty acids by FAS I and FAS II, respectively. FAS II products undergo further elongation, desaturation and modification to produce meromycolic acids, while carboxylation of very-long-chain acyl-CoA further elongated by FAS I yields carboxyacyl-CoA (alpha-branch). Mycolic beta-ketoester formed by condensation of the activated meromycolic chain and the carboxylated acyl chain, upon reduction, leads to the mature mycolate, TMM (trehalose monomycolate). Mycolyltransferase (Ag85) then catalyzes the transfer of a mycolate from TMM to the cell wall arabinogalactan and to other TMMs to form mAGP and TDM (trehalose dimycolate), respectively.

Related pathways
  Fatty acid biosynthesis; Starch and sucrose metabolism
